Path2Models BMID000000140863: Taurine and hypotaurine metabolism
Organism: Dichelobacter nodosus (strain VCS1703A)
2 reactions and 4 genes.
The model assigns no subsystems; reactions are grouped by the KEGG pathway of their KEGG reaction, so a group may be only a fragment of its pathway. Arrows are two-way because the pipeline did not curate directions.

1. acetyl-CoA:phosphate acetyltransferase, EC 2.3.1.8
   CoA + acetyl phosphate(2-) ⇌ acetyl-CoA(4-) + phosphate  (intracellular)
   Genes: pta [DNO_0448] or MetaCyc_GHHS_448_MONOMER

2. ATP:acetate phosphotransferase, EC 2.7.2.1, 2.7.2.15
   acetyl phosphate(2-) + ADP ⇌ acetate + ATP  (intracellular)
   Genes: DNO_RS02165 [DNO_0447] or MetaCyc_GHHS_447_MONOMER

Genes: pta, MetaCyc_GHHS_448_MONOMER, DNO_RS02165, MetaCyc_GHHS_447_MONOMER